ECOR55_model (tsuruubi/ECORMA): Alternate Carbon and Nitrogen source, Nucleotide Metabolism
Organism: an organism or community that the file does not name
4 reactions and 2 genes.
The model file names no subsystems; reactions are grouped by the subsystem or pathway that their identifiers have in BiGG, VMH, KEGG or MetaCyc, so a group may be only a fragment of its pathway.

reaction | equation | compartment | EC | gene rule | PMID
Urate oxidase | H2O + O2 + Urate → 5-Hydroxyisourate + Hydrogen peroxide + H+ | cytosol | 1.7.3.3 | ECOR55_cds_1745 | -
Hydroxyisourate hydrolase | 5-Hydroxyisourate + H2O ⇌ 5-Hydroxy-2-oxo-4-ureido-2,5-dihydro-1H-imidazole-5-carboxylate | cytosol | 3.5.2.17 | ECOR55_cds_4310 | -
2 oxo 4 hydroxy 4 carboxy 5 ureidoimidazoline decarboxylase  alltn R producing | 5-Hydroxy-2-oxo-4-ureido-2,5-dihydro-1H-imidazole-5-carboxylate + H+ → Allantoin + CO2 | cytosol | - | none (spontaneous) | -
Allantoin racemase | Allantoin (alltn__R_c) ⇌ Allantoin (alltn_c) | cytosol | - | - | -

Genes: ECOR55_cds_4310, ECOR55_cds_1745